Path2Models BMID000000140538: Thiamine metabolism
Organism: Pediococcus pentosaceus (strain ATCC 25745 / 183-1w)
13 reactions and 11 genes.
The model assigns no subsystems; reactions are grouped by the KEGG pathway of their KEGG reaction, so a group may be only a fragment of its pathway. Arrows are two-way because the pipeline did not curate directions.

1. ATP:thiamine-diphosphate phosphotransferase, EC 2.7.4.15, 2.7.6.2
   Thiamin triphosphate + ADP <-> ATP + Thiamine diphosphate  (intracellular)
   Genes: PEPE_RS04055 [PEPE_0835]

2. ATP:thiamine diphosphotransferase, EC 2.7.6.2
   H(+) + AMP + Thiamine diphosphate <-> ATP + Thiamine  (intracellular)
   Genes: PEPE_RS04055 [PEPE_0835]

3. Thiamin hydrolase, EC 3.5.99.2
   H2O + Thiamine <-> H(+) + 4-amino-5-hydroxymethyl-2-methylpyrimidine + 5-(2-hydroxyethyl)-4-methylthiazole  (intracellular)
   Genes: tenA [PEPE_0561]

4. ATP:4-amino-5-hydroxymethyl-2-methylpyrimidine 5-phosphotransferase, EC 2.7.1.49
   H(+) + ADP + 4-amino-2-methyl-5-phosphonatomethylpyrimidine(2-) <-> ATP + 4-amino-5-hydroxymethyl-2-methylpyrimidine  (intracellular)
   Genes: thiD [PEPE_0228] or thiD [PEPE_0559] or MetaCyc_GI4Y_228_MONOMER or MetaCyc_GI4Y_559_MONOMER

5. ATP:4-methyl-5-(2-hydroxyethyl)-thiazole 2-phosphotransferase, EC 2.7.1.50
   H(+) + ADP + 4-methyl-5-(2-phosphonatooxyethyl)thiazole(2-) <-> ATP + 5-(2-hydroxyethyl)-4-methylthiazole  (intracellular)
   Genes: MetaCyc_GI4Y_558_MONOMER

6. Thiamin-triphosphate phosphohydrolase, EC 3.6.1.28
   Thiamin triphosphate + H2O <-> H(+) + Thiamine diphosphate + phosphate  (intracellular)
   Genes: PEPE_RS04055 [PEPE_0835]

7. ATP:thiamin-phosphate phosphotransferase, EC 2.7.4.16
   ATP + thiamine(1+) monophosphate(2-) <-> ADP + Thiamine diphosphate  (intracellular)

8. L-cysteine:[ThiI] sulfurtransferase, EC 2.8.1.7
   L-cysteine zwitterion + [Enzyme]-cysteine <-> L-alanine zwitterion + [Enzyme]-S-sulfanylcysteine  (intracellular)
   Genes: PEPE_RS02410 [PEPE_0488] or PEPE_RS05675 [PEPE_1174]

9. R07461
   [Enzyme]-S-sulfanylcysteine + C15813 <-> C15814  (intracellular)
   Genes: thiI [PEPE_1293]

10. ATP:4-amino-2-methyl-5-phosphomethylpyrimidine phosphotransferase, EC 2.7.4.7
   2-Methyl-4-amino-5-hydroxymethylpyrimidine diphosphate + ADP <-> ATP + 4-amino-2-methyl-5-phosphonatomethylpyrimidine(2-)  (intracellular)
   Genes: thiD [PEPE_0228] or thiD [PEPE_0559] or MetaCyc_GI4Y_228_MONOMER or MetaCyc_GI4Y_559_MONOMER

11. 2-methyl-4-amino-5-hydroxymethylpyrimidine-diphosphate:4-methyl-5-(2-phosphoethyl)-thiazole 2-methyl-4-aminopyridine-5-methenyltransferase, EC 2.5.1.3
   H(+) + 2-Methyl-4-amino-5-hydroxymethylpyrimidine diphosphate + 4-methyl-5-(2-phosphonatooxyethyl)thiazole(2-) <-> diphosphate(3-) + thiamine(1+) monophosphate(2-)  (intracellular)
   Genes: thiE [PEPE_0560] or MetaCyc_GI4Y_560_MONOMER

12. 1-Deoxy-D-xylulose-5-phosphate pyruvate-lyase (carboxylating), EC 2.2.1.7
   H(+) + pyruvate + D-glyceraldehyde 3-phosphate <-> CO(2) + 1-deoxy-D-xylulose 5-phosphate(2-)  (intracellular)

13. 2-(2-carboxy-4-methylthiazol-5-yl)ethyl phosphate isomerase, EC 5.3.99.10
   2-(2-carboxy-4-methylthiazol-5-yl)ethyl phosphate <-> (R,Z)- 2-(2-carboxy-4-methylthiazol-5(2H)-ylidene)ethyl phosphate  (intracellular)